Glutamate metabolism in an organism or community that the file does not name
Subsystem of P2_A3 (Mvgnu/glyclact), a genome-scale metabolic model of an organism or community that the file does not name. It holds 5 reactions and 8 genes.
The model file names no subsystems; reactions are grouped by the subsystem or pathway that their identifiers have in BiGG, VMH, KEGG or MetaCyc, so a group may be only a fragment of its pathway.

reaction | equation | compartment | EC | gene rule | PMID
GLNS: Glutamine synthetase | ATP + L-Glutamate + Ammonium => ADP + L-Glutamine + H+ + Phosphate | cytosol | 6.3.1.2 | JCDJINHA_00613 or JCDJINHA_04501 | -
GLUN: Glutaminase | L-Glutamine + H2O => L-Glutamate + Ammonium | cytosol | 1.4.1.13, 1.4.7.1, 3.5.1.2, 3.5.1.38, 4.3.3.6, 6.3.4.2, 6.3.5.2, 6.3.5.4, 6.3.5.5 | JCDJINHA_00120 or JCDJINHA_01935 | -
GLUDxi: Glutamate dehydrogenase  NAD | L-Glutamate + H2O + NAD+ <=> 2-Oxoglutarate + H+ + NADH + Ammonium | cytosol | 1.4.1.2, 1.4.1.3, 1.4.1.4 | JCDJINHA_02145 | -
GLUDy: Glutamate dehydrogenase (NADP) | L-Glutamate + H2O + NADP+ <=> 2-Oxoglutarate + H+ + NADPH + Ammonium | cytosol | 1.4.1.13, 1.4.1.3, 1.4.1.4 | JCDJINHA_02145 or (JCDJINHA_04026 and JCDJINHA_04027) | -
GLUSy: Glutamate synthase (NADPH) | 2-Oxoglutarate + L-Glutamine + H+ + NADPH => 2 L-Glutamate + NADP+ | cytosol | 1.4.1.13 | JCDJINHA_03843 or (JCDJINHA_04026 and JCDJINHA_04027) | -

Genes: JCDJINHA_00613, JCDJINHA_04501, JCDJINHA_02145, JCDJINHA_04026, JCDJINHA_04027, JCDJINHA_00120, JCDJINHA_01935, JCDJINHA_03843